Starch and sucrose metabolism in Sulfolobus solfataricus P2
Subsystem of AGORA 1.03 Sulfolobus solfataricus P2, a genome-scale metabolic model of Sulfolobus solfataricus P2. It holds 11 reactions and 7 genes.

reaction | equation | compartment | EC | gene rule | PMID
Alpha-Amylase, Extracellular (Strch1 -> Strch2) | 8 H2O + starch, structure 1 (1,6-{7[1,4-Glc], 4[1,4-Glc]}) => 8 D-glucose + starch, structure 2 (1,6-{2[1,4-Glc], [1,4-Glc]}) | extracellular space | - | - | -
Oligo-1, 6-Glucosidase (Strch2 ->Strch3), Extracellular | H2O + starch, structure 2 (1,6-{2[1,4-Glc], [1,4-Glc]}) => D-glucose + Maltose | extracellular space | - | - | -
1,4-beta-D-Glucan glucohydrolase | cellobiose + H2O => 2 D-glucose | cytosol | 3.2.1.21, 3.2.1.74 | g.637.peg.1632 | -
D Glucose 1 phosphate D glucose 1 phosphate 6 phosphotransferase | 2 D-Glucose 1-phosphate + H+ <=> Alpha-D-Glucose 1,6-bisphosphate + D-glucose | cytosol | - | g.637.peg.2120 | -
beta-glucosidase (methyl-alpha-D-glucoside) | H2O + alpha-Methyl-D-glucoside <=> D-glucose + methanol | cytosol | - | g.637.peg.1632 | -
beta-glucosidase | H2O + beta-Methylglucoside <=> D-glucose + methanol | cytosol | - | g.637.peg.1632 | -
1,4-beta-D-Glucan glucohydrolase, reversible | cellobiose + H2O <=> 2 beta D-glucose | cytosol | - | g.637.peg.1632 | -
glycogen synthase (ADPGlc) | ADP alpha-D-glucoside(2-) => ADP + Glycogen + H+ | cytosol | 2.4.1.21 | g.637.peg.2111 | -
glycogen phosphorylase | Glycogen + phosphate => D-Glucose 1-phosphate | cytosol | - | g.637.peg.1271 | -
maltose trehalose isomerase | Trehalose <=> Maltose | cytosol | 5.4.99.16 | g.637.peg.1300 | -
Alpha-Glucosidase | H2O + Maltose => 2 D-glucose | cytosol | 3.2.1.20 | g.637.peg.2011 or g.637.peg.1630 | -